Cardiolipin Biosynthesis CL(16:0/20:4(5Z,8Z,11Z,14Z)/18:1(8Z)/18:1(8Z)) (SMP0207420)

Organism: Homo sapiens
Category: Metabolite Pathway / Metabolic

Summary
Cardiolipin (CL) is an important component of the inner mitochondrial membrane where it constitutes about 20% of the total lipid composition. It is essential for the optimal function of numerous enzymes that are involved in mitochondrial energy metabolism (Wikipedia). Cardiolipin biosynthesis occurs mainly in the mitochondria, but there also exists an alternative synthesis route for CDP-diacylglycerol that takes place in the endoplasmic reticulum. This second route may supplement this pathway. All membrane-localized enzymes are coloured dark green in the image. First, dihydroxyacetone phosphate (or glycerone phosphate) from glycolysis is used by the cytosolic enzyme glycerol-3-phosphate dehydrogenase [NAD(+)] to synthesize sn-glycerol 3-phosphate. Second, the mitochondrial outer membrane enzyme glycerol-3-phosphate acyltransferase esterifies an acyl-group to the sn-1 position of sn-glycerol 3-phosphate to form 1-acyl-sn-glycerol 3-phosphate (lysophosphatidic acid or LPA). Third, the enzyme 1-acyl-sn-glycerol-3-phosphate acyltransferase converts LPA into phosphatidic acid (PA or 1,2-diacyl-sn-glycerol 3-phosphate) by esterifying an acyl-group to the sn-2 position of the glycerol backbone. PA is then transferred to the inner mitochondrial membrane to continue cardiolipin synthesis. Fourth, magnesium-dependent phosphatidate cytidylyltransferase catalyzes the conversion of PA into CDP-diacylglycerol. Fifth, CDP-diacylglycerol--glycerol-3-phosphate 3-phosphatidyltransferase synthesizes phosphatidylglycerophosphate (PGP). Sixth, phosphatidylglycerophosphatase and protein-tyrosine phosphatase dephosphorylates PGP to form phosphatidylglycerol (PG). Last, cardiolipin synthase catalyzes the synthesis of cardiolipin by transferring a phosphatidyl group from a second CDP-diacylglycerol to PG. It requires a divalent metal cation cofactor.

References
PMID 16678169, PMID 21173190, PMID 22409430, PMID 16460752, PMID 24549054, PMID 7772607, PMID 14702039, PMID 17974005